Organism: Homo sapiens
Category: Metabolite Pathway / Metabolic

Summary
A triglyceride (TG, triacylglycerol, TAG, or triacylglyceride) is an ester derived from glycerol and three fatty acids. Triglycerides are the main constituents of body fat in humans and other animals, as well as vegetable fat. They are also present in the blood to enable the bidirectional transference of adipose fat and blood glucose from the liver, and are a major component of human skin oils. (Wikipedia) De novo biosynthesis of triglycerides is also known as the phosphatidic acid pathway, and it is mainly associated with the liver and adipose tissue. All membrane-localized enzymes are coloured dark green in the image. First, dihydroxyacetone phosphate (or glycerone phosphate) from glycolysis is used by the cytosolic enzyme glycerol-3-phosphate dehydrogenase [NAD(+)] to synthesize sn-glycerol 3-phosphate. Second, the mitochondrial outer membrane enzyme glycerol-3-phosphate acyltransferase esterifies an acyl-group to the sn-1 position of sn-glycerol 3-phosphate to form 1-acyl-sn-glycerol 3-phosphate (lysophosphatidic acid or LPA). The next three steps are localized to the endoplasmic reticulum membrane. The enzyme 1-acyl-sn-glycerol-3-phosphate acyltransferase converts LPA into phosphatidic acid (1,2-diacyl-sn-glycerol 3-phosphate) by esterifying an acyl-group to the sn-2 position of the glycerol backbone. Next, magnesium-dependent phosphatidate phosphatase catalyzes the conversion of phosphatidic acid into diacylglycerol. Last, the enzyme diacylglycerol O-acyltransferase synthesizes triacylglycerol from diacylglycerol and a fatty acyl-CoA.

Steps
1. NADH + Dihydroxyacetone phosphate + Hydrogen Ion => NAD + Glycerol 3-phosphate; catalyst: Glycerol-3-phosphate dehydrogenase [NAD(+)], cytoplasmic (GPD1)
2. Dihomo-gamma-Linolenoyl-CoA + Glycerol 3-phosphate => Coenzyme A + LPA(20:3(8Z,11Z,14Z)/0:0); catalyst: Glycerol-3-phosphate acyltransferase 1, mitochondrial (GPAM)
3. Eicosadienoyl-CoA + LPA(20:3(8Z,11Z,14Z)/0:0) => Coenzyme A + PA(20:3(8Z,11Z,14Z)/20:2(11Z,14Z)); catalyst: 1-acyl-sn-glycerol-3-phosphate acyltransferase alpha (AGPAT1)
4. Water + PA(20:3(8Z,11Z,14Z)/20:2(11Z,14Z)) => Phosphate + DG(20:3(8Z,11Z,14Z)/20:2(11Z,14Z)/0:0); catalyst: Phosphatidate phosphatase LPIN1 (LPIN1)
5. Clupanodonoyl-CoA + DG(20:3(8Z,11Z,14Z)/20:2(11Z,14Z)/0:0) => Coenzyme A + TG(20:3(8Z,11Z,14Z)/20:2(11Z,14Z)/22:5(7Z,10Z,13Z,16Z,19Z)); catalyst: Diacylglycerol O-acyltransferase 1 (DGAT1)

Linked pathways
Glycolysis via Dihydroxyacetone phosphate

Proteins
Glycerol-3-phosphate acyltransferase 1, mitochondrial (GPAM, Q9HCL2); Glycerol-3-phosphate dehydrogenase [NAD(+)], cytoplasmic (GPD1, P21695); 1-acyl-sn-glycerol-3-phosphate acyltransferase alpha (AGPAT1, Q99943); Diacylglycerol O-acyltransferase 1 (DGAT1, O75907); Phosphatidate phosphatase LPIN1 (LPIN1, Q14693)

Metabolites
Clupanodonoyl-CoA; Coenzyme A; DG(20:3(8Z,11Z,14Z)/20:2(11Z,14Z)/0:0); Dihomo-gamma-Linolenoyl-CoA; Dihydroxyacetone phosphate; Eicosadienoyl-CoA; Glycerol 3-phosphate; Hydrogen Ion; LPA(20:3(8Z,11Z,14Z)/0:0); NAD; NADH; PA(20:3(8Z,11Z,14Z)/20:2(11Z,14Z)); Phosphate; TG(20:3(8Z,11Z,14Z)/20:2(11Z,14Z)/22:5(7Z,10Z,13Z,16Z,19Z)); Water

References
PMID 18238778, PMID 21873652, PMID 16214399, PMID 8944226, PMID 24549054, PMID 7772607, PMID 14702039, PMID 17974005

Pathway: De Novo Triacylglycerol Biosynthesis TG(20:3(8Z,11Z,14Z)/20:2(11Z,14Z)/22:5(7Z,10Z,13Z,16Z,19Z)) (SMP0035107, PW036009)